One subsystem of GCA_000012845.1 (dienerlab/2026_strain_course), a genome-scale metabolic model of an organism or community that the file does not name: 7 reactions and 2 genes.

- 2-Oxoglutarate + L-Aspartate <-> L-Glutamate + Oxaloacetate in the cytosol. L-Aspartate:2-oxoglutarate aminotransferase (EC 2.6.1.1, 2.6.1.57, 2.6.1.27), encoded by CP000140_1_1090 or CP000140_1_3526. KEGG R00355; MetaNetX MNXR96079.
- 2-Oxoglutarate + L-Phenylalanine <-> L-Glutamate + Phenylpyruvate in the cytosol. L-Phenylalanine:2-oxoglutarate aminotransferase (EC 2.6.1.1, 2.6.1.57, 2.6.1.27), encoded by CP000140_1_1090 or CP000140_1_3526. MetaNetX MNXR102631.
- 2-Oxoglutarate + L-Tyrosine <-> L-Glutamate + p-hydroxyphenylpyruvate in the cytosol. L-Tyrosine:2-oxoglutarate aminotransferase (EC 2.6.1.1, 2.6.1.57, 2.6.1.27), encoded by CP000140_1_1090 or CP000140_1_3526. KEGG R00734; MetaNetX MNXR105000.
- 2-Oxoglutarate + L-Cysteine <-> L-Glutamate + Mercaptopyruvate in the cytosol. L-Cysteine:2-oxoglutarate aminotransferase (EC 2.6.1.1, 2.6.1.57, 2.6.1.27), encoded by CP000140_1_1090 or CP000140_1_3526. KEGG R00895, R00896; MetaNetX MNXR96990.
- 2-Oxoglutarate + L-Cysteate <-> L-Glutamate + 3-Sulfopyruvate in the cytosol. L-Cysteate:2-oxoglutarate aminotransferase (EC 2.6.1.1, 2.6.1.57, 2.6.1.27), encoded by CP000140_1_1090 or CP000140_1_3526. KEGG R02433; MetaNetX MNXR95161.
- 2-Oxoglutarate + 3-Sulfinoalanine <-> L-Glutamate + 3-Sulfinopyruvate in the cytosol. 3-Sulfino-L-alanine:2-oxoglutarate aminotransferase (EC 2.6.1.1, 2.6.1.57, 2.6.1.27), encoded by CP000140_1_1090 or CP000140_1_3526. KEGG R02619; MetaNetX MNXR107620.
- 2-Oxoglutarate + (2S,4R)-2-amino-4-hydroxypentanedioate <-> L-Glutamate + (2R)-2-hydroxy-4-oxopentanedioate in the cytosol. L-erythro-4-Hydroxyglutamate:2-oxoglutarate aminotransferase (EC 2.6.1.1, 2.6.1.57, 2.6.1.27), encoded by CP000140_1_1090 or CP000140_1_3526.

Subsystem: L-aspartate degradation I